Path2Models BMID000000141319: Glycerolipid metabolism
Organism: Staphylococcus aureus (strain Newman)
13 reactions and 15 genes.
The model assigns no subsystems; reactions are grouped by the KEGG pathway of their KEGG reaction, so a group may be only a fragment of its pathway. Arrows are two-way because the pipeline did not curate directions.

1. ATP:(R)-glycerate 3-phosphotransferase (MNXR2756_i), EC 2.7.1.31
   H(+) + 3-phospho-D-glycerate + ADP <-> D-glycerate + ATP  (intracellular)
   Genes: NWMN_0711 or NWMN_2331
   KEGG R01514

2. D-Glyceraldehyde:NAD+ oxidoreductase (MNXR2740_i), EC 1.2.1.3
   H2O + D-glyceraldehyde + NAD(+) <-> 2 H(+) + NADH(2-) + D-glycerate  (intracellular)
   Genes: NWMN_0113 or NWMN_1858 or NWMN_2026
   KEGG R01752

3. triacylglycerol acylhydrolase (MNXR32817_i), EC 3.1.1.3, 3.1.1.34, 3.1.1.79
   H2O + a triacylglycerol <-> H(+) + 1,2-diacyl-sn-glycerol + fatty acid anion  (intracellular)
   Genes: NWMN_0262 or NWMN_2569
   KEGG R01369, R02250

4. UDPglucose:1,2-diacylglycerol 3-D-glucosyltransferase (MNXR57071_i), EC 2.4.1.157
   H(+) + UDP + 3-D-Glucosyl-1,2-diacylglycerol <-> UDP-D-glucose(2-) + 1,2-diacyl-sn-glycerol  (intracellular)
   Genes: NWMN_0887
   KEGG R02689

5. 1,2-diacyl-sn-glycerol acylhydrolase (MNXR26420_i), EC 3.1.1.-, 3.1.1.3, 3.1.1.79
   H2O + 1,2-diacyl-sn-glycerol <-> H(+) + a monoacylglycerol + fatty acid anion  (intracellular)
   Genes: NWMN_0262 or NWMN_2569
   KEGG R02687, R05209

6. ATP:1,2-diacylglycerol 3-phosphotransferase (MNXR1417_i), EC 2.7.1.107
   H(+) + a 1,2-diacylglycerol-3-phosphate + ADP <-> ATP + 1,2-diacyl-sn-glycerol  (intracellular)
   Genes: NWMN_1472
   KEGG R02240

7. 1,2-diacyl-sn-glycerol 3-phosphate phosphohydrolase (MNXR4097_i), EC 3.1.3.4, 3.1.3.81
   1,2-diacyl-sn-glycerol + phosphate <-> a 1,2-diacylglycerol-3-phosphate + H2O  (intracellular)
   Genes: NWMN_1472
   KEGG R02239

8. acyl-CoA:1-acyl-sn-glycerol-3-phosphate 2-O-acyltransferase (MNXR7806_i), EC 2.3.1.51
   a 1,2-diacylglycerol-3-phosphate + CoA <-> 1-acyl-sn-glycerol 3-phosphate + acyl-CoA  (intracellular)
   Genes: NWMN_1620
   KEGG R02241

9. acyl-CoA:sn-glycerol-3-phosphate 1-O-acyltransferase (MNXR6027_i), EC 2.3.1.15
   CoA + 1-acyl-sn-glycerol 3-phosphate <-> acyl-CoA + sn-glycerol 3-phosphate(2-)  (intracellular)
   Genes: NWMN_1139 or NWMN_1266
   KEGG R00851

10. acyl-CoA:1,2-diacyl-sn-glycerol O-acyltransferase (MNXR5828_i), EC 2.3.1.20
   CoA + a triacylglycerol <-> acyl-CoA + 1,2-diacyl-sn-glycerol  (intracellular)
   Genes: NWMN_0262 or NWMN_2569
   KEGG R02251

11. ATP:glycerol 3-phosphotransferase (MNXR2771_i), EC 2.7.1.30
   H(+) + sn-glycerol 3-phosphate(2-) + ADP <-> ATP + alditol  (intracellular)
   Genes: NWMN_1208
   KEGG R00847

12. sn-glycerol-3-phosphate phosphohydrolase (MNXR2452_i), EC 3.1.3.21
   H2O + sn-glycerol 3-phosphate(2-) <-> alditol + phosphate  (intracellular)
   Genes: NWMN_1208
   KEGG R00841

13. ATP:glycerone phosphotransferase (MNXR1537_i), EC 2.7.1.29
   H(+) + ADP + glycerone phosphate <-> ATP + glycerone  (intracellular)
   Genes: NWMN_0619 or NWMN_0620
   KEGG R01011

Genes: NWMN_0711, NWMN_2331, NWMN_0262, NWMN_2569, NWMN_0887, NWMN_1620, NWMN_1139, NWMN_1266, NWMN_0619, NWMN_0620, NWMN_1208, NWMN_0113, NWMN_1858, NWMN_2026, NWMN_1472